Pantothenate and CoA biosynthesis in Plesiomonas shigelloides
Subsystem of KBase model GCF_900087055.1, a genome-scale metabolic model of Plesiomonas shigelloides. It holds 11 reactions and 9 genes.
The model file names no subsystems; reactions are grouped by the subsystem or pathway that their identifiers have in BiGG, VMH, KEGG or MetaCyc, so a group may be only a fragment of its pathway.

1. CoA:apo-[acyl-carrier-protein] pantetheinephosphotransferase (rxn06023_c0), EC 2.7.8.-, 2.7.8.7
   CoA + apo-ACP ⇌ Adenosine 3-5-bisphosphate + ACP  (cytosol)
   Genes: NCTC7364_RS11535

2. ATP:pantothenate 4'-phosphotransferase (rxn12510_c0), EC 2.7.1.33
   ATP + PAN ⇌ ADP + H+ + 4-phosphopantothenate  (cytosol)
   Genes: NCTC7364_RS13765

3. (R)-4'-Phosphopantothenate:L-cysteine ligase (rxn09177_c0), EC 6.3.2.5
   CTP + L-Cysteine + 4-phosphopantothenate → PPi + CMP + 2 H+ + (R)-4'-Phosphopantothenoyl-L-cysteine  (cytosol)
   Genes: NCTC7364_RS14265

4. N-[(R)-4'-Phosphopantothenoyl]-L-cysteine carboxy-lyase (rxn02341_c0), EC 4.1.1.36
   H+ + (R)-4'-Phosphopantothenoyl-L-cysteine → CO2 + Phosphopantetheine  (cytosol)
   Genes: NCTC7364_RS14265

5. ATP:pantetheine-4'-phosphate adenylyltransferase (rxn02175_c0), EC 2.7.7.3
   ATP + Phosphopantetheine ⇌ PPi + Dephospho-CoA  (cytosol)
   Genes: NCTC7364_RS14235

6. ATP:dephospho-CoA 3'-phosphotransferase (rxn00100_c0), EC 2.7.1.24
   ATP + Dephospho-CoA → ADP + CoA + H+  (cytosol)
   Genes: NCTC7364_RS01970

7. (R)-4'-Phosphopantothenate:L-cysteine ligase (rxn12512_c0), EC 6.3.2.5, 6.3.2.51
   ATP + L-Cysteine + 4-phosphopantothenate → PPi + AMP + 2 H+ + (R)-4'-Phosphopantothenoyl-L-cysteine  (cytosol)
   Genes: NCTC7364_RS14265

8. (R)-Pantoate:NADP+ 2-oxidoreductase (rxn01790_c0), EC 1.1.1.169
   NADP + Pantoate ⇌ NADPH + H+ + 2-Dehydropantoate  (cytosol)
   Genes: NCTC7364_RS00470 or NCTC7364_RS11165

9. 5,10-Methylenetetrahydrofolate:3-methyl-2-oxobutanoate hydroxymethyltransferase (rxn00912_c0), EC 2.1.2.11
   H2O + 3-Methyl-2-oxobutanoate + 5-10-Methylenetetrahydrofolate ⇌ Tetrahydrofolate + 2-Dehydropantoate  (cytosol)
   Genes: NCTC7364_RS02150

10. 2,3-Dihydroxy-3-methylbutanoate:NADP+ oxidoreductase (isomerizing) (rxn02186_c0), EC 1.1.1.86
   NADPH + H+ + ALCTT ⇌ NADP + 2,3-Dihydroxy-isovalerate  (cytosol)
   Genes: NCTC7364_RS00470

11. 2,3-Dihydroxy-3-methylbutanoate hydro-lyase (rxn00898_c0), EC 4.2.1.9
   2,3-Dihydroxy-isovalerate → H2O + 3-Methyl-2-oxobutanoate  (cytosol)
   Genes: NCTC7364_RS00455